1653435.3 (emmamglass/ProbioticsAndWomensHealth): Glycine, serine and threonine metabolism
Organism: Merdimonas faecis
28 reactions and 40 genes.
The model file names no subsystems; reactions are grouped by the subsystem or pathway that their identifiers have in BiGG, VMH, KEGG or MetaCyc, so a group may be only a fragment of its pathway.
Gene identifiers with a prefix, such as csci:HDCHBGLK_00027, appear to be sequence matches in KEGG and can belong to other species.

1. Homoserine Dehydrogenase, EC 1.1.1.3
   L-Homoserine + NAD ⇌ L-Aspartate4-semialdehyde + NADH + H+  (cytosol)
   Genes: csci:HDCHBGLK_00027 or csci:HDCHBGLK_03404

2. Homoserine Dehydrogenase, EC 1.1.1.3
   NADP + L-Homoserine ⇌ NADPH + H+ + L-Aspartate4-semialdehyde  (cytosol)
   Genes: csci:HDCHBGLK_00027 or csci:HDCHBGLK_03404

3. Aspartate-Semialdehyde Dehydrogenase, EC 1.2.1.11
   4-Phospho-L-aspartate + NADPH + H+ ⇌ NADP + Phosphate + L-Aspartate4-semialdehyde  (cytosol)
   Genes: csci:HDCHBGLK_03225 or kci:CKCE_0405

4. L-2,4-diaminobutyrate:2-oxoglutarate 4-aminotransferase, EC 2.6.1.-, 2.6.1.76
   L-Glutamate + L-Aspartate4-semialdehyde ⇌ L-2,4-Diaminobutyrate + 2-Oxoglutarate  (cytosol)
   Genes: bps:BPSS1635 or cfu:CFU_2187

5. Glycine Transaminase, EC 2.6.1.4, 2.6.1.44
   L-Glutamate + Glyoxalate ⇌ 2-Oxoglutarate + Glycine  (cytosol)
   Genes: tfr:BR63_07000

6. 3Php Transaminase, EC 2.6.1.52
   2-Oxoglutarate + phosphoserine ⇌ 3-Phosphonooxypyruvate + L-Glutamate  (cytosol)
   Genes: blab:EYS05_01130

7. Phosphoglycerate Dehydrogenase, EC 1.1.1.95
   NAD + 3-Phosphoglycerate ⇌ NADH + H+ + 3-Phosphonooxypyruvate  (cytosol)
   Genes: csci:HDCHBGLK_02851

8. Glycine-Cleavage Complex (Lipoylprotein), Mitochondrial, EC 1.4.4.2
   Lipoylprotein + Glycine + H+ ⇌ S-Aminomethyldihydrolipoylprotein + CO2  (cytosol)
   Genes: crs:FQB35_05345 or tli:Tlie_1313

9. Rxn0-5234.M.Chlamyexp.L-Allo-Threonine, EC 4.1.2.48, 4.1.2.49, 4.1.2.5
   L-Allothreonine ⇌ Glycine + Acetaldehyde  (cytosol)
   Genes: csci:HDCHBGLK_00455

10. Threonine Aldolase, EC 4.1.2.5
   L-Threonine ⇌ Glycine + Acetaldehyde  (cytosol)
   Genes: csci:HDCHBGLK_00455

11. Acetyl-Coa:Glycine C-Acetyltransferase, EC 2.3.1.29
   Acetyl-CoA + Glycine ⇌ L-2-Amino-acetoacetate + CoA  (cytosol)
   Genes: csci:HDCHBGLK_00189

12. L-Threonine:NAD+ oxidoreductase, EC 1.1.1.103
   NAD + L-Threonine ⇌ NADH + H+ + L-2-Amino-acetoacetate  (cytosol)
   Genes: csci:HDCHBGLK_00190

13. Serine--Glyoxylate Aminotransferase, EC 2.6.1.45
   Glyoxalate + L-Serine ⇌ Glycine + Hydroxypyruvate  (cytosol)
   Genes: tfr:BR63_07000

14. 5,10-Methylenetetrahydrofolate:glycine hydroxymethyltransferase, EC 2.1.2.1
   L-Serine + Tetrahydrofolate ⇌ H2O + Glycine + 5-10-Methylenetetrahydrofolate  (cytosol)
   Genes: csci:HDCHBGLK_03534

15. D-Glycerate Dehydrogenase, EC 1.1.1.26, 1.1.1.29, 1.1.1.81
   Glycerate + NAD ⇌ NADH + H+ + Hydroxypyruvate  (cytosol)
   Genes: cbol:CGC65_05350 or csci:HDCHBGLK_01758 or sht:KO02_10435

16. Serine--Pyruvate Aminotransferase, EC 2.6.1.51
   Pyruvate + L-Serine ⇌ L-Alanine + Hydroxypyruvate  (cytosol)
   Genes: tfr:BR63_07000

17. L-2,4-diaminobutanoate carboxy-lyase, EC 4.1.1.86
   H+ + L-2,4-Diaminobutyrate → 1,3-Propanediamine + CO2  (cytosol)
   Genes: ddh:Desde_1774

18. R09800, EC 3.5.4.44
   Ectoine + H2O ⇌ (2S)-2-acetamido-4-aminobutanoate  (cytosol)
   Genes: hel:HELO_3665 or vim:GWK91_12205 or brc:BCCGELA001_29725 or lao:AOX59_17770 or bfd:NCTC4823_03387

19. SARCOX-RXN, EC 1.5.3.1
   Sarcosine + H2O + O2 → Formaldehyde + H2O2 + Glycine  (cytosol)
   Genes: cbol:CGC65_17035 or cpo:COPRO5265_1206

20. L-O-Phosphoserine phosphohydrolase, EC 3.1.3.3
   phosphoserine + H2O → Phosphate + L-Serine  (cytosol)
   Genes: pcat:Pcatena_05720 or pxv:FXF36_06760

21. L-Serine Ammonia-Lyase, EC 4.2.1.13, 4.3.1.17, 4.3.1.19
   L-Serine → NH3 + Pyruvate  (cytosol)
   Genes: csci:HDCHBGLK_02920 or csci:HDCHBGLK_00625 or csci:HDCHBGLK_00626

22. Tryptophan Synthase, EC 4.2.1.20
   L-Serine + Indoleglycerol phosphate ⇌ H2O + L-Tryptophan + Glyceraldehyde3-phosphate  (cytosol)
   Genes: rix:RO1_08030

23. O-Phospho-L-homoserine phospho-lyase (adding water), EC 4.2.3.1, 4.2.99.2
   O-Phospho-L-homoserine + H2O → Phosphate + L-Threonine  (cytosol)
   Genes: ton:TON_0166 or csci:HDCHBGLK_00149 or tpie:A7C91_06780 or tpaf:A3L08_04545

24. L-serine dehydratase, EC 4.3.1.19
   L-Threonine → 2-Oxobutyrate + NH3  (cytosol)
   Genes: csci:HDCHBGLK_02920

25. D-Serine Ammonia-Lyase, EC 4.3.1.18
   D-Serine → NH3 + Pyruvate  (cytosol)
   Genes: csci:HDCHBGLK_02457

26. Aspartate Kinase, EC 2.7.2.4
   ATP + L-Aspartate ⇌ ADP + 4-Phospho-L-aspartate  (cytosol)
   Genes: csci:HDCHBGLK_03060 or csci:HDCHBGLK_00025

27. Betaine-Aldehyde Dehydrogenase, EC 1.2.1.8
   Betaine aldehyde + H2O + NAD ⇌ BET + NADH + 2 H+  (cytosol)
   Genes: bbar:RHAL1_02307

28. P-Cumic Alcohol:Nadp+ Oxidoreductase, EC 1.2.1.8
   H2O + NADP + Betaine aldehyde ⇌ NADPH + 2 H+ + BET  (cytosol)
   Genes: bbar:RHAL1_02307

Genes: crs:FQB35_05345, tli:Tlie_1313, csci:HDCHBGLK_00027, csci:HDCHBGLK_03404, hel:HELO_3665, vim:GWK91_12205, brc:BCCGELA001_29725, lao:AOX59_17770, bfd:NCTC4823_03387, csci:HDCHBGLK_02920, csci:HDCHBGLK_00625, csci:HDCHBGLK_00626, cbol:CGC65_05350, csci:HDCHBGLK_01758, sht:KO02_10435, cbol:CGC65_17035, cpo:COPRO5265_1206, pcat:Pcatena_05720, pxv:FXF36_06760, csci:HDCHBGLK_00455, ton:TON_0166, csci:HDCHBGLK_00149, tpie:A7C91_06780, tpaf:A3L08_04545, csci:HDCHBGLK_03225, kci:CKCE_0405, csci:HDCHBGLK_00189, tfr:BR63_07000, bps:BPSS1635, cfu:CFU_2187, ddh:Desde_1774, blab:EYS05_01130, csci:HDCHBGLK_03534, rix:RO1_08030, csci:HDCHBGLK_00190, csci:HDCHBGLK_02457, csci:HDCHBGLK_03060, csci:HDCHBGLK_00025, csci:HDCHBGLK_02851, bbar:RHAL1_02307